Riboflavin metabolism - Vibrio cholerae O1 2012EL-2176
KEGG pathway vcq00740
Organism: Vibrio cholerae O1 2012EL-2176 (Prokaryotes > Bacteria > other Gammaproteobacteria > Vibrio)
Projected from a reference pathway through KEGG orthologs, so not all of it need apply to this organism.
Class: Metabolism > Metabolism of cofactors and vitamins

[Riboflavin biosynthesis, plants and bacteria, GTP => riboflavin/FMN/FAD (module M00125, complete in this genome)]
(1) GTP => 2,5-Diamino-6-(5-phospho-D-ribosylamino)pyrimidin-4(3H)-one. GTP + 4 H2O <=> Formate + 2,5-Diamino-6-(5-phospho-D-ribosylamino)pyrimidin-4(3H)-one + 2 Orthophosphate (R00425, EC 3.5.4.25). Catalysed by GTP cyclohydrolase II: EN18_09605; 3,4-dihydroxy 2-butanone 4-phosphate synthase / GTP cyclohydrolase II: EN18_14435.
(2) 2,5-Diamino-6-(5-phospho-D-ribosylamino)pyrimidin-4(3H)-one => 5-Amino-6-(5'-phosphoribosylamino)uracil. 2,5-Diamino-6-(5-phospho-D-ribosylamino)pyrimidin-4(3H)-one + H2O <=> 5-Amino-6-(5'-phosphoribosylamino)uracil + Ammonia (R03459, EC 3.5.4.26). Catalysed by diaminohydroxyphosphoribosylaminopyrimidine deaminase / 5-amino-6-(5-phosphoribosylamino)uracil reductase: ribD (EN18_14445).
(3) 5-Amino-6-(5'-phosphoribosylamino)uracil => 5-Amino-6-(5'-phospho-D-ribitylamino)uracil. 5-Amino-6-(5'-phospho-D-ribitylamino)uracil + NADP+ <=> 5-Amino-6-(5'-phosphoribosylamino)uracil + NADPH + H+ (R03458, EC 1.1.1.193). Catalysed by diaminohydroxyphosphoribosylaminopyrimidine deaminase / 5-amino-6-(5-phosphoribosylamino)uracil reductase: ribD.
(4) 5-Amino-6-(5'-phospho-D-ribitylamino)uracil => 5-Amino-6-(1-D-ribitylamino)uracil. 5-Amino-6-(5'-phospho-D-ribitylamino)uracil + H2O <=> 5-Amino-6-(1-D-ribitylamino)uracil + Orthophosphate (R07280, EC 3.1.3.104). Catalysed by FMN hydrolase / 5-amino-6-(5-phospho-D-ribitylamino)uracil phosphatase: EN18_16920.
(5) New starting compound: D-Ribulose 5-phosphate => L-3,4-Dihydroxybutan-2-one 4-phosphate. D-Ribulose 5-phosphate <=> L-3,4-Dihydroxybutan-2-one 4-phosphate + Formate (R07281, EC 4.1.99.12). Catalysed by 3,4-dihydroxy 2-butanone 4-phosphate synthase: EN18_03540; 3,4-dihydroxy 2-butanone 4-phosphate synthase / GTP cyclohydrolase II: EN18_14435.
(6) 5-Amino-6-(1-D-ribitylamino)uracil + L-3,4-Dihydroxybutan-2-one 4-phosphate => 6,7-Dimethyl-8-(D-ribityl)lumazine. 5-Amino-6-(1-D-ribitylamino)uracil + L-3,4-Dihydroxybutan-2-one 4-phosphate <=> 6,7-Dimethyl-8-(D-ribityl)lumazine + 2 H2O + Orthophosphate (R04457, EC 2.5.1.78). Catalysed by 6,7-dimethyl-8-ribityllumazine synthase: ribH (EN18_14430).
(7) 6,7-Dimethyl-8-(D-ribityl)lumazine => Riboflavin. 2 6,7-Dimethyl-8-(D-ribityl)lumazine <=> Riboflavin + 5-Amino-6-(1-D-ribitylamino)uracil (R00066, EC 2.5.1.9). Catalysed by riboflavin synthase: EN18_14440.
(8) Riboflavin => FMN. ATP + Riboflavin <=> ADP + FMN (R00549, EC 2.7.1.26). Catalysed by riboflavin kinase / FMN adenylyltransferase: EN18_06815.
(9) FMN => FAD. ATP + FMN <=> Diphosphate + FAD (R00161, EC 2.7.7.2). Catalysed by riboflavin kinase / FMN adenylyltransferase: EN18_06815.

[Further reactions]
  FMN => Riboflavin. FMN + H2O <=> Riboflavin + Orthophosphate (R00548, EC 3.1.3.102). Catalysed by FMN hydrolase / 5-amino-6-(5-phospho-D-ribitylamino)uracil phosphatase: EN18_16920.
  Riboflavin => Reduced riboflavin. Reduced riboflavin + NADP+ <=> Riboflavin + NADPH + H+ (R05707, EC 1.5.1.41). Catalysed by NAD(P)H-flavin reductase: fre (EN18_18415).
  FMN => Reduced FMN. Reduced FMN + NAD+ <=> FMN + NADH + H+ (R05705, EC 1.5.1.41). Catalysed by NAD(P)H-flavin reductase: fre.
  Dimethylallyl phosphate + Reduced FMN => Prenylated FMNH2. Dimethylallyl phosphate + Reduced FMN <=> Prenylated FMNH2 + Orthophosphate (R11225, EC 2.5.1.129). Catalysed by flavin prenyltransferase: EN18_15750.
  FMN => Reduced FMN. Reduced FMN + NADP+ <=> FMN + NADPH + H+ (R05706, EC 1.5.1.38). Catalysed by FMN reductase (NADPH): EN18_06985.
  Riboflavin => Reduced riboflavin. Reduced riboflavin + NAD+ <=> Riboflavin + NADH + H+ (R09750, EC 1.5.1.41). Catalysed by NAD(P)H-flavin reductase: fre.
  Dimethylallyl diphosphate => Dimethylallyl phosphate. Dimethylallyl diphosphate + H2O <=> Dimethylallyl phosphate + Orthophosphate (R12896, EC 3.6.1.-). Catalysed by ADP-ribose diphosphatase: EN18_02175, nudF (EN18_15215).

[Modules complete in this genome]
  Riboflavin biosynthesis, plants and bacteria, GTP => riboflavin/FMN/FAD (M00125)
